Pyrimidine catabolism in an organism or community that the file does not name
Subsystem of lane122s000601_bin.8.s (franciscozorrilla/soil_auxo), a genome-scale metabolic model of an organism or community that the file does not name. It holds 6 reactions and 1 gene.
The model file names no subsystems; reactions are grouped by the subsystem or pathway that their identifiers have in BiGG, VMH, KEGG or MetaCyc, so a group may be only a fragment of its pathway.

1. Dihydropyrimidinase (5,6-dihydrouracil), EC 3.5.2.2
   5,6-dihydrouracil + H2O -> N-Carbamoyl-beta-alanine + H+  (cytosol)
   Genes: NODE_42_length_3964_cov_1_627733_3

2. B-ureidopropionase, EC 3.5.1.6
   N-Carbamoyl-beta-alanine + H2O + 2 H+ -> Beta-Alanine + CO2 + Ammonium  (cytosol)

3. Dihydropyrimidinase (dihydrothymine), EC 3.5.2.2
   5,6-Dihydrothymine + H2O -> 3-Ureidoisobutyrate + H+  (cytosol)
   Genes: NODE_42_length_3964_cov_1_627733_3

4. Beta-ureidopropionase (D-3-amino-isobutanoate forming)
   3-Ureidoisobutyrate + H2O + 2 H+ -> D-3-Amino-isobutanoate + CO2 + Ammonium  (cytosol)

5. Dihydrouracil dehydrogenase (NADP), EC 1.3.1.2
   5,6-dihydrouracil + Nicotinamide adenine dinucleotide phosphate <-> H+ + Nicotinamide adenine dinucleotide phosphate - reduced + Uracil  (cytosol)

6. Dihydrothymin dehydrogenase (NADP), EC 1.3.1.2
   5,6-Dihydrothymine + Nicotinamide adenine dinucleotide phosphate <-> H+ + Nicotinamide adenine dinucleotide phosphate - reduced + Thymine  (cytosol)